One subsystem of Lactobacillus casei Lpc-37 (Tjmoutinho/Lactobacillus), a genome-scale metabolic model of Lacticaseibacillus casei: 6 reactions and 1 gene.
The model file names no subsystems; reactions are grouped by the subsystem or pathway that their identifiers have in BiGG, VMH, KEGG or MetaCyc, so a group may be only a fragment of its pathway.

1. hydroxycinnamoyl-CoA:anthocyanidin 3,5-diglucoside 5-O-glucoside-6'''-O-hydroxycinnamoyltransferase, EC 2.3.1.153
   4-Coumaroyl-CoA + Pelargonin ⇌ CoA + Pelargonidin 3-O-beta-D-glucoside 5-O-(6-coumaroyl-beta-D-glucoside)  (cytosol)
   Genes: 1051656_._3_._peg_._643

2. hydroxycinnamoyl-CoA:anthocyanidin 3,5-diglucoside 5-O-glucoside-6'''-O-hydroxycinnamoyltransferase, EC 2.3.1.153
   Caffeoyl-CoA + Cyanin ⇌ CoA + Cyanidin 3-glucoside 5-caffeoylglucoside  (cytosol)
   Genes: 1051656_._3_._peg_._643

3. hydroxycinnamoyl-CoA:anthocyanidin 3,5-diglucoside 5-O-glucoside-6'''-O-hydroxycinnamoyltransferase, EC 2.3.1.153
   Caffeoyl-CoA + Delphin ⇌ CoA + Delphinidin 3-glucoside 5-caffoyl-glucoside  (cytosol)
   Genes: 1051656_._3_._peg_._643

4. hydroxycinnamoyl-CoA:anthocyanidin 3,5-diglucoside 5-O-glucoside-6'''-O-hydroxycinnamoyltransferase, EC 2.3.1.153
   4-Coumaroyl-CoA + Delphin ⇌ CoA + Delphinidin 3-O-beta-D-glucoside 5-O-(6-coumaroyl-beta-D-glucoside)  (cytosol)
   Genes: 1051656_._3_._peg_._643

5. hydroxycinnamoyl-CoA:anthocyanidin 3,5-diglucoside 5-O-glucoside-6'''-O-hydroxycinnamoyltransferase, EC 2.3.1.153
   Caffeoyl-CoA + Pelargonin ⇌ CoA + Pelargonidin 3-glucoside 5-caffeoylglucoside  (cytosol)
   Genes: 1051656_._3_._peg_._643

6. hydroxycinnamoyl-CoA:anthocyanidin 3,5-diglucoside 5-O-glucoside-6'''-O-hydroxycinnamoyltransferase, EC 2.3.1.153
   4-Coumaroyl-CoA + Cyanin ⇌ CoA + Cyanidin 3-O-beta-D-glucoside 5-O-(6-coumaroyl-beta-D-glucoside)  (cytosol)
   Genes: 1051656_._3_._peg_._643

Subsystem: Anthocyanin biosynthesis